Phenylalanine, tyrosine and tryptophan biosynthesis - Micromonospora sp. L5
KEGG pathway mil00400
Organism: Micromonospora sp. L5 (Prokaryotes > Bacteria > Actinomycetota > Micromonospora)
The steps and any description are KEGG's general ones. This genome's genes are matched to them by orthology.
Class: Metabolism > Amino acid metabolism

[Tryptophan biosynthesis, chorismate => tryptophan (module M00023, complete in this genome)]
1) Chorismate => Anthranilate. Chorismate + Ammonia <=> Anthranilate + Pyruvate + H2O (R00985, EC 4.1.3.27). Catalysed by anthranilate synthase component I: ML5_3876, ML5_5805; anthranilate synthase component II: ML5_5806. Alternatively: Chorismate + L-Glutamine <=> Anthranilate + Pyruvate + L-Glutamate (R00986, EC 4.1.3.27). Catalysed by anthranilate synthase component I: ML5_3876, ML5_5805; anthranilate synthase component II: ML5_5806.
2) Anthranilate <=> N-(5-Phospho-D-ribosyl)anthranilate. N-(5-Phospho-D-ribosyl)anthranilate + Diphosphate <=> Anthranilate + 5-Phospho-alpha-D-ribose 1-diphosphate (R01073, EC 2.4.2.18). Catalysed by anthranilate phosphoribosyltransferase: ML5_3734.
3) N-(5-Phospho-D-ribosyl)anthranilate <=> 1-(2-Carboxyphenylamino)-1-deoxy-D-ribulose 5-phosphate (R03509, EC 5.3.1.24). Catalysed by phosphoribosyl isomerase A: ML5_3854.
4) 1-(2-Carboxyphenylamino)-1-deoxy-D-ribulose 5-phosphate <=> Indoleglycerol phosphate. 1-(2-Carboxyphenylamino)-1-deoxy-D-ribulose 5-phosphate <=> Indoleglycerol phosphate + CO2 + H2O (R03508, EC 4.1.1.48). Catalysed by indole-3-glycerol phosphate synthase: ML5_3879.
5) Indoleglycerol phosphate <=> L-Tryptophan. L-Serine + Indoleglycerol phosphate <=> L-Tryptophan + D-Glyceraldehyde 3-phosphate + H2O (R02722, EC 4.2.1.20). Catalysed by tryptophan synthase alpha chain: ML5_3881; tryptophan synthase beta chain: ML5_3880; tryptophan synthase beta chain: ML5_5814.

[Shikimate pathway, phosphoenolpyruvate + erythrose-4P => chorismate (module M00022, partly present)]
1) Phosphoenolpyruvate + D-Erythrose 4-phosphate => 2-Dehydro-3-deoxy-D-arabino-heptonate 7-phosphate. Phosphoenolpyruvate + D-Erythrose 4-phosphate + H2O <=> 2-Dehydro-3-deoxy-D-arabino-heptonate 7-phosphate + Orthophosphate (R01826, EC 2.5.1.54). Catalysed by 3-deoxy-7-phosphoheptulonate synthase: ML5_3291, ML5_3791.
2) 2-Dehydro-3-deoxy-D-arabino-heptonate 7-phosphate => 3-Dehydroquinate. 2-Dehydro-3-deoxy-D-arabino-heptonate 7-phosphate <=> 3-Dehydroquinate + Orthophosphate (R03083, EC 4.2.3.4). Catalysed by 3-dehydroquinate synthase: ML5_2438.
3) 3-Dehydroquinate <=> 3-Dehydroshikimate. 3-Dehydroquinate <=> 3-Dehydroshikimate + H2O (R03084, EC 4.2.1.10). Catalysed by 3-dehydroquinate dehydratase II: ML5_2439.
4) 3-Dehydroshikimate <=> Shikimate. Reaction R02413. No gene is listed for this step.
5) Shikimate => Shikimate 3-phosphate. ATP + Shikimate <=> ADP + Shikimate 3-phosphate (R02412, EC 2.7.1.71). Catalysed by shikimate kinase: ML5_2435.
6) Shikimate 3-phosphate <=> 5-O-(1-Carboxyvinyl)-3-phosphoshikimate. Phosphoenolpyruvate + Shikimate 3-phosphate <=> Orthophosphate + 5-O-(1-Carboxyvinyl)-3-phosphoshikimate (R03460, EC 2.5.1.19). Catalysed by 3-phosphoshikimate 1-carboxyvinyltransferase: ML5_3033.
7) 5-O-(1-Carboxyvinyl)-3-phosphoshikimate => Chorismate. 5-O-(1-Carboxyvinyl)-3-phosphoshikimate <=> Chorismate + Orthophosphate (R01714, EC 4.2.3.5). Catalysed by chorismate synthase: ML5_2434.

[Phenylalanine biosynthesis, chorismate => phenylpyruvate => phenylalanine (module M00024, partly present)]
1) Chorismate <=> Prephenate (R01715, EC 5.4.99.5). Catalysed by chorismate mutase: ML5_0496.
2) Prephenate => Phenylpyruvate. Prephenate <=> Phenylpyruvate + H2O + CO2 (R01373, EC 4.2.1.51). Catalysed by prephenate dehydratase: ML5_6184.
3) Phenylpyruvate <=> L-Phenylalanine. L-Phenylalanine + 2-Oxoglutarate <=> Phenylpyruvate + L-Glutamate (R00694, EC 2.6.1.9). Catalysed by histidinol-phosphate aminotransferase: ML5_2673, ML5_3335, ML5_3849, ML5_4688.

[Tyrosine biosynthesis, chorismate => HPP => tyrosine (module M00025, partly present)]
1) Chorismate <=> Prephenate. Reaction R01715 (ML5_0496), as in step 1 of module M00024.
2) Prephenate <=> 3-(4-Hydroxyphenyl)pyruvate. Prephenate + NAD+ <=> 3-(4-Hydroxyphenyl)pyruvate + CO2 + NADH + H+ (R01728, EC 1.3.1.12). Catalysed by prephenate dehydrogenase: ML5_2975.
3) 3-(4-Hydroxyphenyl)pyruvate <=> L-Tyrosine. L-Tyrosine + 2-Oxoglutarate <=> 3-(4-Hydroxyphenyl)pyruvate + L-Glutamate (R00734, EC 2.6.1.9). Catalysed by histidinol-phosphate aminotransferase: ML5_2673, ML5_3335, ML5_3849, ML5_4688.

[Further reactions]
L-Arogenate => L-Phenylalanine. L-Arogenate <=> L-Phenylalanine + H2O + CO2 (R00691, EC 4.2.1.51). Catalysed by prephenate dehydratase: ML5_6184.
Indoleglycerol phosphate <=> Indole. Indoleglycerol phosphate <=> Indole + D-Glyceraldehyde 3-phosphate (R02340, EC 4.2.1.20). Catalysed by tryptophan synthase alpha chain: ML5_3881; tryptophan synthase beta chain: ML5_3880; tryptophan synthase beta chain: ML5_5814.
Indole => L-Tryptophan. L-Serine + Indole <=> L-Tryptophan + H2O (R00674, EC 4.2.1.20). Catalysed by tryptophan synthase alpha chain: ML5_3881; tryptophan synthase beta chain: ML5_3880; tryptophan synthase beta chain: ML5_5814.

[Modules complete in this genome]
Tryptophan biosynthesis, chorismate => tryptophan (M00023)
